SRR9275364.asm1 (Gibbons-Lab/2021_microbiome_course_data): Glyoxylate Metabolism
Organism: an organism or community that the file does not name
4 reactions and 2 genes.
The model file names no subsystems; reactions are grouped by the subsystem or pathway that their identifiers have in BiGG, VMH, KEGG or MetaCyc, so a group may be only a fragment of its pathway.

1. Dehydroglycine Hydratase
   Dehydroglycine + H2O + H+ => Glyoxylate + Ammonium  (cytosol)
   Genes: none (spontaneous)

2. Glycolate dehydrogenase (NAD), EC 1.1.1.26, 1.1.1.29, 1.1.1.79
   Glyoxylate + H+ + Nicotinamide adenine dinucleotide - reduced => Glycolate + Nicotinamide adenine dinucleotide  (cytosol)
   Genes: k141_37_192

3. Glycolate dehydrogenase (NADP), EC 1.1.1.79
   Glyoxylate + H+ + Nicotinamide adenine dinucleotide phosphate - reduced => Glycolate + Nicotinamide adenine dinucleotide phosphate  (cytosol)
   Genes: k141_37_192

4. Glycerate kinase, EC 2.7.1.31
   ATP + (R)-Glycerate => 3-Phospho-D-glycerate + ADP + H+  (cytosol)
   Genes: k141_51_6

Genes: k141_51_6, k141_37_192